A KEGG organism pathway
Organism: Psychrobacter urativorans (Prokaryotes > Bacteria > other Gammaproteobacteria > Psychrobacter)
Derived from the reference map by orthology, which does not show that the pathway is active here.

[Reactions]
* Sulfate => Adenylyl sulfate. ATP + Sulfate <=> Diphosphate + Adenylyl sulfate (R00529, EC 2.7.7.4). Catalysed by sulfate adenylyltransferase: sat (AOC03_01740).
* 3'-Phosphoadenylyl sulfate => Sulfite. Thioredoxin + 3'-Phosphoadenylyl sulfate <=> Thioredoxin disulfide + Sulfite + Adenosine 3',5'-bisphosphate (R02021, EC 1.8.4.8). Catalysed by phosphoadenosine phosphosulfate reductase: AOC03_01755.
* Sulfite => Hydrogen sulfide. Hydrogen sulfide + 3 NADP+ + 3 H2O <=> Sulfite + 3 NADPH + 3 H+ (R00858, EC 1.8.1.2). Catalysed by sulfite reductase (NADPH) hemoprotein beta-component: AOC03_01745.

The pathway described above: Sulfur cycle - Psychrobacter urativorans
KEGG pathway pur01320
Class: Pathway map
